One subsystem of E. coli iJR904 (bioasp/meneco-pp), a genome-scale metabolic model of an organism or community that the file does not name: 30 reactions.
The model file names no subsystems; reactions are grouped by the subsystem or pathway that their identifiers have in BiGG, VMH, KEGG or MetaCyc, so a group may be only a fragment of its pathway.

reaction | equation | compartment | EC | gene rule | PMID
ATP synthase (four protons for one ATP) | ADP C10H12N5O10P2 [cytosol] + 4 H+ [extraorganism] + Phosphate [cytosol] <=> ATP C10H12N5O13P3 [cytosol] + 3 H+ [cytosol] + H2O [cytosol] | several | 3.6.3.14 | - | -
Cytochrome oxidase bd (ubiquinol-8: 2 protons) | 2 H+ [cytosol] + 0.5 O2 [cytosol] + Ubiquinol-8 [cytosol] => 2 H+ [extraorganism] + H2O [cytosol] + Ubiquinone-8 [cytosol] | several | - | - | -
Cytochrome oxidase bo3 (ubiquinol-8: 2.5 protons) | 2.5 H+ [cytosol] + 0.5 O2 [cytosol] + Ubiquinol-8 [cytosol] => 2.5 H+ [extraorganism] + H2O [cytosol] + Ubiquinone-8 [cytosol] | several | - | - | -
Formate dehydrogenase (quinone-8: 2 protons) | Formate [cytosol] + 3 H+ [cytosol] + Ubiquinone-8 [cytosol] => CO2 [cytosol] + 2 H+ [extraorganism] + Ubiquinol-8 [cytosol] | several | 1.2.2.1 | - | -
Glycerol-3-phosphate dehydrogenase (ubiquinone-8) | Glycerol 3-phosphate + Ubiquinone-8 => Dihydroxyacetone phosphate + Ubiquinol-8 | cytosol | - | - | -
D-lactate dehydrogenase | lac-D + Ubiquinone-8 => Pyruvate + Ubiquinol-8 | cytosol | - | - | -
Pyruvate oxidase | H2O + Pyruvate + Ubiquinone-8 => CO2 + Acetate + Ubiquinol-8 | cytosol | - | - | -
L-Lactate dehydrogenase (ubiquinone) | lac-L + Ubiquinone-8 => Pyruvate + Ubiquinol-8 | cytosol | 1.1.2.3 | - | -
NADH dehydrogenase (ubiquinone-8 ) | H+ + NADH + Ubiquinone-8 => NAD+ + Ubiquinol-8 | cytosol | - | - | -
NAD transhydrogenase | NAD+ + NADPH => NADP+ + NADH | cytosol | 1.6.1.1, 1.6.1.2, 1.6.1.3 | - | -
Nitrate reductase (Ubiquinol-8) | 2 H+ [cytosol] + Nitrate [cytosol] + Ubiquinol-8 [cytosol] => Nitrite [cytosol] + 2 H+ [extraorganism] + H2O [cytosol] + Ubiquinone-8 [cytosol] | several | - | - | -
Nitrite Reductase (NADH) | 5 H+ + 3 NADH + Nitrite => 2 H2O + Ammonium + 3 NAD+ | cytosol | 1.7.1.15, 1.7.1.4 | - | -
NAD(P) transhydrogenase | 2 H+ [extraorganism] + NADH [cytosol] + NADP+ [cytosol] => 2 H+ [cytosol] + NADPH [cytosol] + NAD+ [cytosol] | several | 1.6.1.1 | - | -
Crotonobetainyl-CoA: carnitine CoA transferase | L-Carnitine + Crotonobetainyl-CoA <=> Crotonobetaine + L-Carnitinyl-CoA | cytosol | 2.8.3.21 | - | -
Carnityl-CoA dehydratse | L-Carnitinyl-CoA <=> H2O + Crotonobetainyl-CoA | cytosol | 4.2.1.149 | - | -
Dimethyl sulfoxide reductase (Menaquinol 8) | Dimethyl sulfoxide + Menaquinol 8 => Dimethyl sulfide + Menaquinone 8 + H2O | cytosol | - | - | -
Formate Dehydrogenase (menaquinone-8: 2 protons) | Formate [cytosol] + 3 H+ [cytosol] + Menaquinone 8 [cytosol] => CO2 [cytosol] + 2 H+ [extraorganism] + Menaquinol 8 [cytosol] | several | 1.2.2.1 | - | -
Dimethyl sulfoxide reductase (Menaquinol 8) | Dimethyl sulfoxide [extraorganism] + Menaquinol 8 [cytosol] => Menaquinone 8 [cytosol] + Dimethyl sulfide [extraorganism] + H2O [extraorganism] | several | - | - | -
Glycerol-3-phosphate dehydrogenase (menaquinone-8) | Glycerol 3-phosphate + Menaquinone 8 => Menaquinol 8 + Dihydroxyacetone phosphate | cytosol | - | - | -
Trimethylamine N-oxide reductase (menaquinol 8) | H+ + Menaquinol 8 + Trimethylamine N-oxide => Menaquinone 8 + H2O + Trimethylamine | cytosol | - | - | -
L-Lactate dehydrogenase (menaquinone) | lac-L + Menaquinone 8 => Pyruvate + Menaquinol 8 | cytosol | 1.1.2.3 | - | -
NADH dehydrogenase (menaquinone-8 & 0 protons) | H+ + Menaquinone 8 + NADH => Menaquinol 8 + NAD+ | cytosol | - | - | -
NADH dehydrogenase (menaquinone-8 & 2 protons) | 3 H+ [cytosol] + Menaquinone 8 [cytosol] + NADH [cytosol] => 2 H+ [extraorganism] + Menaquinol 8 [cytosol] + NAD+ [cytosol] | several | 1.6.5.3 | - | -
Dimethyl sulfoxide reductase (Demethylmenaquinol 8) | 2-Demethylmenaquinol 8 + Dimethyl sulfoxide => Dimethyl sulfide + H2O + 2-Demethylmenaquinone 8 | cytosol | - | - | -
Glycerol-3-phosphate dehydrogenase (demethylmenaquinone-8) | 2-Demethylmenaquinone 8 + Glycerol 3-phosphate => 2-Demethylmenaquinol 8 + Dihydroxyacetone phosphate | cytosol | 1.1.99.5 | - | -
Dimethyl sulfoxide reductase (Demethylmenaquinol 8) | 2-Demethylmenaquinol 8 [cytosol] + Dimethyl sulfoxide [extraorganism] => Dimethyl sulfide [extraorganism] + 2-Demethylmenaquinone 8 [cytosol] + H2O [extraorganism] | several | - | - | -
Hydrogenase (Demethylmenaquinone-8: 2 protons) | 2-Demethylmenaquinone 8 [cytosol] + Hydrogen [cytosol] + 2 H+ [cytosol] => 2-Demethylmenaquinol 8 [cytosol] + 2 H+ [extraorganism] | several | 1.18.99.1 | - | -
Trimethylamine N-oxide reductase (demethylmenaquinol 8) | 2-Demethylmenaquinol 8 + H+ + Trimethylamine N-oxide => H2O + Trimethylamine + 2-Demethylmenaquinone 8 | cytosol | - | - | -
NADH dehydrogenase (demethylmenaquinone-8 & 0 protons) | 2-Demethylmenaquinone 8 + H+ + NADH => 2-Demethylmenaquinol 8 + NAD+ | cytosol | - | - | -
Trimethylamine N-oxide reductase (demethylmenaquinol 8) | 2-Demethylmenaquinol 8 [cytosol] + H+ [extraorganism] + Trimethylamine N-oxide [extraorganism] => Trimethylamine [extraorganism] + 2-Demethylmenaquinone 8 [cytosol] + H2O [extraorganism] | several | - | - | -

Subsystem: Oxidative Phosphorylation